Cardiolipin Biosynthesis CL(14:1(9Z)/14:1(9Z)/22:0/22:0) (SMP0097096, PW098119)

Organism: Drosophila melanogaster
Category: Metabolic

Description
Cardiolipin (CL) is an important component of the inner mitochondrial membrane where it constitutes about 20% of the total lipid composition. It is essential for the optimal function of numerous enzymes that are involved in mitochondrial energy metabolism (Wikipedia). Cardiolipin biosynthesis occurs mainly in the mitochondria, but there also exists an alternative synthesis route for CDP-diacylglycerol that takes place in the endoplasmic reticulum. This second route may supplement this pathway. All membrane-localized enzymes are coloured dark green in the image. First, dihydroxyacetone phosphate (or glycerone phosphate) from glycolysis is used by the cytosolic enzyme glycerol-3-phosphate dehydrogenase [NAD(+)] to synthesize sn-glycerol 3-phosphate. Second, the mitochondrial outer membrane enzyme glycerol-3-phosphate acyltransferase esterifies an acyl-group to the sn-1 position of sn-glycerol 3-phosphate to form 1-acyl-sn-glycerol 3-phosphate (lysophosphatidic acid or LPA). Third, the enzyme 1-acyl-sn-glycerol-3-phosphate acyltransferase converts LPA into phosphatidic acid (PA or 1,2-diacyl-sn-glycerol 3-phosphate) by esterifying an acyl-group to the sn-2 position of the glycerol backbone. PA is then transferred to the inner mitochondrial membrane to continue cardiolipin synthesis. Fourth, magnesium-dependent phosphatidate cytidylyltransferase catalyzes the conversion of PA into CDP-diacylglycerol. Fifth, CDP-diacylglycerol--glycerol-3-phosphate 3-phosphatidyltransferase synthesizes phosphatidylglycerophosphate (PGP). Sixth, phosphatidylglycerophosphatase and protein-tyrosine phosphatase dephosphorylates PGP to form phosphatidylglycerol (PG). Last, cardiolipin synthase catalyzes the synthesis of cardiolipin by transferring a phosphatidyl group from a second CDP-diacylglycerol to PG. It requires a divalent metal cation cofactor.

Proteins
Phosphatidate cytidylyltransferase (CdsA-RA, B6IDT4); BcDNA.GH07066 (mino, Q9Y137); 1-acyl-sn-glycerol-3-phosphate acyltransferase (Agpat1, Q9VYJ4); Glycerol-3-phosphate dehydrogenase [NAD(+)], cytoplasmic (Gpdh, Q9VML0); CDP-diacylglycerol--glycerol-3-phosphate 3-phosphatidyltransferase (PL D, Q9VE36); Phosphatidylglycerophosphatase and protein-tyrosine phosphatase 1 (PTPMT1, Q9VCI6); Probable cardiolipin synthase (CMP-forming) (CLS, Q9VBN4)

Metabolites
CDP-DG(14:1(9Z)/14:1(9Z)); CDP-DG(22:0/22:0); CL(14:1(9Z)/14:1(9Z)/22:0/22:0); Coenzyme A; Cytidine monophosphate; Cytidine triphosphate; Dihydroxyacetone phosphate; Glycerol 3-phosphate; Hydrogen Ion; LPA(14:1(9Z)/0:0); Myristoleoyl-CoA; NAD; NADH; PA(14:1(9Z)/14:1(9Z)); PG(14:1(9Z)/14:1(9Z)); PGP(14:1(9Z)/14:1(9Z)); Phosphate; Pyrophosphate; Water

Reactions
1. NADH + Dihydroxyacetone phosphate + Hydrogen Ion => NAD + Glycerol 3-phosphate; catalysed by Glycerol-3-phosphate dehydrogenase [NAD(+)], cytoplasmic (Gpdh)
2. Myristoleoyl-CoA + Glycerol 3-phosphate => Coenzyme A + LPA(14:1(9Z)/0:0); catalysed by BcDNA.GH07066 (mino)
3. Myristoleoyl-CoA + LPA(14:1(9Z)/0:0) => Coenzyme A + PA(14:1(9Z)/14:1(9Z)); catalysed by 1-acyl-sn-glycerol-3-phosphate acyltransferase (Agpat1)
4. Transport: PA(14:1(9Z)/14:1(9Z)) [Mitochondrial Outer Membrane] => PA(14:1(9Z)/14:1(9Z)) [Mitochondrial Inner Membrane]
5. Cytidine triphosphate + PA(14:1(9Z)/14:1(9Z)) => CDP-DG(14:1(9Z)/14:1(9Z)) + Pyrophosphate; catalysed by Phosphatidate cytidylyltransferase (CdsA-RA); EC 2.7.7.41
6. CDP-DG(14:1(9Z)/14:1(9Z)) + Glycerol 3-phosphate => Cytidine monophosphate + PGP(14:1(9Z)/14:1(9Z)); catalysed by CDP-diacylglycerol--glycerol-3-phosphate 3-phosphatidyltransferase (PL D); EC 2.7.8.5
7. Water + PGP(14:1(9Z)/14:1(9Z)) => PG(14:1(9Z)/14:1(9Z)) + Phosphate; catalysed by Phosphatidylglycerophosphatase and protein-tyrosine phosphatase 1 (PTPMT1)
8. PG(14:1(9Z)/14:1(9Z)) + CDP-DG(22:0/22:0) => Cytidine monophosphate + CL(14:1(9Z)/14:1(9Z)/22:0/22:0); catalysed by Probable cardiolipin synthase (CMP-forming) (CLS)

Linked pathways
Glycolysis via Dihydroxyacetone phosphate